One subsystem of Model Exported from COBRA Toolbox (hongzhonglu/yeast_GEM_multi_omics_analysis), a genome-scale metabolic model of Saccharomyces cerevisiae S288C: 33 reactions and 9 genes.

1. reduced glutathione via ABC system
   ATP + glutathione + H2O → ADP + glutathione + H+ + phosphate  (cytoplasm)
   Genes: YCF1

2. glutathione transport
   glutathione (s_0750) ⇌ glutathione (s_0753)  (cytoplasm)
   Genes: YCF1 or BPT1

3. glycogen vacuolar 'transport' via autophagy
   glycogen (s_0773) → glycogen (s_0774)  (cytoplasm)

4. L-asparagine transport
   H+ (s_0802) + L-asparagine (s_0969) → H+ (s_0794) + L-asparagine (s_0972)  (cytoplasm)
   Genes: AVT1

5. L-aspartate transport
   H+ (s_0802) + L-aspartate (s_0977) → H+ (s_0794) + L-aspartate (s_0973)  (cytoplasm)
   Genes: AVT6

6. L-glutamate transport
   H+ (s_0802) + L-glutamate (s_0996) → H+ (s_0794) + L-glutamate (s_0991)  (cytoplasm)
   Genes: AVT6

7. L-glutamine transport
   H+ (s_0802) + L-glutamine (s_0999) → H+ (s_0794) + L-glutamine (s_1002)  (cytoplasm)
   Genes: AVT1

8. L-isoleucine transport
   H+ (s_0802) + L-isoleucine (s_1016) → H+ (s_0794) + L-isoleucine (s_1019)  (cytoplasm)
   Genes: AVT1

9. L-leucine transport, vacuoluar
   H+ (s_0802) + L-leucine (s_1021) → H+ (s_0794) + L-leucine (s_1024)  (cytoplasm)
   Genes: AVT1

10. L-tyrosine transport
   H+ (s_0802) + L-tyrosine (s_1051) → H+ (s_0794) + L-tyrosine (s_1055)  (cytoplasm)
   Genes: VBA2 or AVT1

11. spermine transport
   H+ (s_0802) + spermine (s_1442) ⇌ H+ (s_0794) + spermine (s_1444)  (cytoplasm)
   Genes: TPO2 or TPO1 or TPO4 or TPO3

12. H+ diffusion
   H+ (s_0794) ⇌ H+ (s_0802)  (cytoplasm)

13. trehalose vacuolar transport
   trehalose (s_1520) ⇌ trehalose (s_1522)  (cytoplasm)

14. water diffusion
   H2O (s_0803) ⇌ H2O (s_0810)  (cytoplasm)

15. L-alanyl-L-glutamate transport in via proton symport
   H+ (s_0794) + Ala-Glu (s_4038) ⇌ H+ (s_0802) + Ala-Glu (s_4039)  (cytoplasm)

16. Ala-Thr transport via proton symport
   H+ (s_0794) + Ala-Thr (s_4041) ⇌ H+ (s_0802) + Ala-Thr (s_4042)  (cytoplasm)
   Note: added after the Biolog update (PR #149); Ala-Thr_N Source

17. Gly-Met transport via proton symport
   H+ (s_0794) + Gly-Met (s_4086) ⇌ H+ (s_0802) + Gly-Met (s_4087)  (cytoplasm)

18. Gly-Gln transport via proton symport
   H+ (s_0794) + Gly-Gln (s_4057) ⇌ H+ (s_0802) + Gly-Gln (s_4058)  (cytoplasm)

19. Ala-Gln transport via proton symport
   H+ (s_0794) + Ala-Gln (s_4035) ⇌ H+ (s_0802) + Ala-Gln (s_4036)  (cytoplasm)

20. Ala-His transport via proton symport
   H+ (s_0794) + Ala-His (s_4051) ⇌ H+ (s_0802) + Ala-His (s_4052)  (cytoplasm)

21. ala-L-asp-L transport via proton symport
   H+ (s_0794) + Ala-Asp (s_4120) ⇌ H+ (s_0802) + Ala-Asp (s_4121)  (cytoplasm)

22. Gly-Glu transport via proton symport (cytosol to vacuole)
   H+ (s_0794) + Gly-Glu (s_4060) ⇌ H+ (s_0802) + Gly-Glu (s_4061)  (cytoplasm)
   Note: added after the Biolog update (PR #149); Gly-Glu_N Source

23. L-methionine transport, vacuoluar
   L-methionine (s_1029) ⇌ L-methionine (s_3758)  (cytoplasm)
   Note: added after the Biolog update (PR #149); L-methionine_N Source

24. L-threonine transport, vacuoluar
   L-threonine (s_1045) ⇌ L-threonine (s_4043)  (cytoplasm)
   Note: added after the Biolog update (PR #149); L-threonine_N Source

25. Met-Ala transport via proton symport (cytosol to vacuole)
   H+ (s_0794) + Met-Ala (s_4144) ⇌ H+ (s_0802) + Met-Ala (s_3757)  (cytoplasm)
   Note: added after the Biolog update (PR #149); Met-Ala_N Source

26. Ala-Leu transport via proton symport (cytosol to vacuole)
   H+ (s_0794) + Ala-Leu (s_4169) ⇌ H+ (s_0802) + Ala-Leu (s_3840)  (cytoplasm)
   Note: added after the Biolog update (PR #149); Ala-Leu_N Source

27. L-alanylglycine transport via proton antiport
   H+ (s_0794) + Ala-Gly (s_4171) ⇌ H+ (s_0802) + Ala-Gly (s_3838)  (cytoplasm)

28. Gly-Asn transport via proton symport
   H+ (s_0794) + Gly-Asn (s_4054) ⇌ H+ (s_0802) + Gly-Asn (s_4055)  (cytoplasm)
   Note: added after the Biolog update (PR #149); Gly-Asn_N Source

29. L-alanine transport in via proton symport
   H+ (s_0794) + L-alanine (s_0955) ⇌ H+ (s_0802) + L-alanine (s_3759)  (cytoplasm)

30. Glycine transport (vacuole)
   H+ (s_0794) + L-glycine (s_1003) ⇌ H+ (s_0802) + L-glycine (s_3839)  (cytoplasm)

31. ATP transport
   ATP (s_0434) + ADP (s_3883) ⇌ ADP (s_0394) + ATP (s_3881)  (cytoplasm)

32. D-mannose 6-phosphate transport
   D-mannose 6-phosphate (s_0574) ⇌ D-mannose 6-phosphate (s_3898)  (cytoplasm)

33. polyphosphate transport, v-c
   H+ (s_0802) + polyphosphate (s_4290) ⇌ H+ (s_0794) + polyphosphate (s_4018)  (cytoplasm)
   Note: Volatile esters and polyphosphate curation (PR #337)

Genes: YCF1, BPT1, AVT1, AVT6, VBA2, TPO2, TPO1, TPO4, TPO3

Subsystem: Transport [c, v]